Galactose metabolism in Eggerthella lenta DSM 2243
Subsystem of EMBL GEMs Eggerthella lenta DSM 2243, a genome-scale metabolic model of Eggerthella lenta DSM 2243. It holds 3 reactions and 2 genes.
The model file names no subsystems; reactions are grouped by the subsystem or pathway that their identifiers have in BiGG, VMH, KEGG or MetaCyc, so a group may be only a fragment of its pathway.

1. Galactose 1 phosphate uridylyltransferase, EC 2.7.7.64
   Alpha-D-Galactose 1-phosphate + H+ + UTP ⇌ Diphosphate + UDPgalactose  (cytosol)
   Genes: WP_015760460.1

2. Beta-glucuronidase (tryptophanyl)
   H2O + Tryptophanyl-beta-D-glucuronide → D-Glucuronate + H+ + L-Tryptophan  (cytosol)
   Genes: WP_015760462.1

3. Glucuronosyltransferase (tryptophanyl)
   L-Tryptophan + UDP-D-glucuronate ⇌ UDP + Tryptophanyl-beta-D-glucuronide  (cytosol)